Transport in Komagataella phaffii GS115 (part 22 of 31)
Subsystem of modelPP_COL (edkerk/pcSecYeastSpecies), a genome-scale metabolic model of Komagataella phaffii GS115. It holds 6211 reactions and 186 genes.
The model file names no subsystems; reactions are grouped by the subsystem or pathway that their identifiers have in BiGG, VMH, KEGG or MetaCyc, so a group may be only a fragment of its pathway.

- PAS_chr3_1093_mature [endoplasmic reticulum] => PAS_chr3_1093_folding [endoplasmic reticulum membrane]. PAS_chr3_1093_M8_GNG_G4_mature_GLER3_final demand, no gene assigned.
- 14 H2O [cytoplasm] + 14 ATP [cytoplasm] + PAS_chr3_1099_translocate_3 [cytoplasm] => 14 H+ [cytoplasm] + 14 Phosphate [cytoplasm] + 14 ADP [cytoplasm] + PAS_chr3_1099 [endoplasmic reticulum]. PAS_chr3_1099_Post_translation_PSTA_sec_BIP_NEFS_complex, no gene assigned.
- H2O [cytoplasm] + PAS_chr3_1099_translocate_3 [cytoplasm] => PAS_chr3_1099 [endoplasmic reticulum] + PAS_chr3_1099_sp [endoplasmic reticulum]. PAS_chr3_1099_Signal peptidase, no gene assigned.
- PAS_chr3_1099_sp [endoplasmic reticulum] => PAS_chr3_1099_sp [cytoplasm]. PAS_chr3_1099_export sp to cytosol, no gene assigned.
- 8 Ubiquitin_for_Transfer [cytoplasm] + PAS_chr3_1099_M9_misf_G5 [endoplasmic reticulum] => 8 Ubiquitin [cytoplasm] + PAS_chr3_1099_M9_misf_G6 [cytoplasm]. PAS_chr3_1099_M9_Survaliancecplx formation of misfoled protein_Yos9p_Hrd1p_Hrd3p, no gene assigned.
- PAS_chr3_1099_M9_misf_G6 [cytoplasm] => 2 N-Acetyl-D-glucosamine 1-phosphate [cytoplasm] + 7 D-Mannose [endoplasmic reticulum] + PAS_chr3_1099_misfolding [cytoplasm]. PAS chr3 1099 M9 ERAD sec Dsk2p Rad23p Png1p Uba1p complex, no gene assigned.
- PAS_chr3_1099_M8_COP_coated [endoplasmic reticulum] => PAS_chr3_1099_M8_COP_coated [cytoplasm]. PAS_chr3_1099_M8_COPII_common_ERGLA_Sec12p_Sar1p_Sec23p_Sec24p_Erv29p COPII formation, no gene assigned.
- H2O [cytoplasm] + GTP [cytoplasm] + PAS_chr3_1099_M8_COP_coated [cytoplasm] => H+ [cytoplasm] + Phosphate [cytoplasm] + GDP [cytoplasm] + PAS_chr3_1099_M8 [Golgi]. PAS_chr3_1099_M8_COPII_common_ERGLA_Ypt1p_Uso1p_bug1p_Bet3p_Bet5p_Trs20p_Trs23p_Trs31p_Trs33p COPII fusion, no gene assigned.
- 4 H2O [cytoplasm] + 4 GTP [cytoplasm] + PAS_chr3_1099_M8_GNG_G4_mature [Golgi] => 4 H+ [cytoplasm] + 4 Phosphate [cytoplasm] + 4 GDP [cytoplasm] + PAS_chr3_1099_folding [vacuolar membrane]. PAS_chr3_1099_M8_GNG_G4_mature_Direct vacuol transit pathway_Apl6p_Aps3p_Apm3p_Apl5p_Vam3p_Clc1p_Chc1p_Arf1p_Swa2p_Vps1p, no gene assigned.
- PAS_chr3_1099_folding [vacuolar membrane] => GLYCt_no_1_fwd_complex [cytoplasm]. GLYCt_no_1_fwd_complex_formation, no gene assigned.
- PAS_chr3_1099_folding [vacuolar membrane] => GLYCt_no_1_rvs_complex [cytoplasm]. GLYCt_no_1_rvs_complex_formation, no gene assigned.
- PAS_chr3_1110_peptide [cytoplasm] => PAS_chr3_1110_peptide [mitochondrion]. Importing PAS_chr3_1110 into m, no gene assigned.
- PAS_chr3_1110_subunit [mitochondrion] => PAS_chr3_1110_subunit [cytoplasm]. export PAS_chr3_1110 subunit from m, no gene assigned.
- PAS_chr3_1111_peptide [cytoplasm] => PAS_chr3_1111_peptide [mitochondrion]. Importing PAS_chr3_1111 into m, no gene assigned.
- PAS_chr3_1111_subunit [mitochondrion] => PAS_chr3_1111_subunit [cytoplasm]. export PAS_chr3_1111 subunit from m, no gene assigned.
- PAS_chr3_1119_peptide [cytoplasm] => PAS_chr3_1119_peptide [mitochondrion]. Importing PAS_chr3_1119 into m, no gene assigned.
- PAS_chr3_1119_subunit [mitochondrion] => PAS_chr3_1119_subunit [cytoplasm]. export PAS_chr3_1119 subunit from m, no gene assigned.
- 25 H2O [cytoplasm] + 25 ATP [cytoplasm] + PAS_chr3_1127_translocate_3 [cytoplasm] => 25 H+ [cytoplasm] + 25 Phosphate [cytoplasm] + 25 ADP [cytoplasm] + PAS_chr3_1127 [endoplasmic reticulum]. PAS_chr3_1127_Post_translation_PSTA_sec_BIP_NEFS_complex, no gene assigned.
- H2O [cytoplasm] + PAS_chr3_1127_translocate_3 [cytoplasm] => PAS_chr3_1127 [endoplasmic reticulum] + PAS_chr3_1127_sp [endoplasmic reticulum]. PAS_chr3_1127_Signal peptidase, no gene assigned.
- PAS_chr3_1127_sp [endoplasmic reticulum] => PAS_chr3_1127_sp [cytoplasm]. PAS_chr3_1127_export sp to cytosol, no gene assigned.
- 8 Ubiquitin_for_Transfer [cytoplasm] + PAS_chr3_1127_M9_misf_G5 [endoplasmic reticulum] => 8 Ubiquitin [cytoplasm] + PAS_chr3_1127_M9_misf_G6 [cytoplasm]. PAS_chr3_1127_M9_Survaliancecplx formation of misfoled protein_Yos9p_Hrd1p_Hrd3p, no gene assigned.
- PAS_chr3_1127_M9_misf_G6 [cytoplasm] => 2 N-Acetyl-D-glucosamine 1-phosphate [cytoplasm] + 7 D-Mannose [endoplasmic reticulum] + PAS_chr3_1127_misfolding [cytoplasm]. PAS chr3 1127 M9 ERAD sec Dsk2p Rad23p Png1p Uba1p complex, no gene assigned.
- PAS_chr3_1127_M8_COP_coated [endoplasmic reticulum] => PAS_chr3_1127_M8_COP_coated [cytoplasm]. PAS_chr3_1127_M8_COPII_common_ERGLA_Sec12p_Sar1p_Sec23p_Sec24p_Erv29p COPII formation, no gene assigned.
- H2O [cytoplasm] + GTP [cytoplasm] + PAS_chr3_1127_M8_COP_coated [cytoplasm] => H+ [cytoplasm] + Phosphate [cytoplasm] + GDP [cytoplasm] + PAS_chr3_1127_M8 [Golgi]. PAS_chr3_1127_M8_COPII_common_ERGLA_Ypt1p_Uso1p_Bet3p_Bet5p_Trs20p_Trs23p_Trs31p_Trs33p COPII fusion, no gene assigned.
- PAS_chr3_1127_M8_GNG_G4_mature [Golgi] => PAS_chr3_1127_folding [Golgi membrane]. PAS chr3 1127 M8 GNG G4 mature transportFromGolgiToOthercompartment, no gene assigned.
- PAS_chr3_1127_folding [Golgi membrane] => PSERDv_PP_no_1_fwd_complex [cytoplasm]. PSERDv_PP_no_1_fwd_complex_formation, no gene assigned.
- PAS_chr3_1127_folding [Golgi membrane] => PSERDg_PP_no_1_fwd_complex [cytoplasm]. PSERDg_PP_no_1_fwd_complex_formation, no gene assigned.
- PAS_chr3_1132_peptide [cytoplasm] => PAS_chr3_1132_peptide [mitochondrion]. Importing PAS_chr3_1132 into m, no gene assigned.
- PAS_chr3_1132_subunit [mitochondrion] => PAS_chr3_1132_subunit [cytoplasm]. export PAS_chr3_1132 subunit from m, no gene assigned.
- PAS_chr3_1133_peptide [cytoplasm] => PAS_chr3_1133_peptide [nucleus]. Importing PAS_chr3_1133 into n, no gene assigned.
- PAS_chr3_1133_subunit [nucleus] => PAS_chr3_1133_subunit [cytoplasm]. export PAS_chr3_1133 subunit from n, no gene assigned.
- H2O [cytoplasm] + PAS_chr3_1142_translocate_3 [cytoplasm] => PAS_chr3_1142 [endoplasmic reticulum] + PAS_chr3_1142_sp [endoplasmic reticulum]. PAS_chr3_1142 Signal peptidase, no gene assigned.
- PAS_chr3_1142_sp [endoplasmic reticulum] => PAS_chr3_1142_sp [cytoplasm]. PAS_chr3_1142_export sp to cytosol, no gene assigned.
- 8 Ubiquitin_for_Transfer [cytoplasm] + PAS_chr3_1142_misf_G5 [endoplasmic reticulum] => 8 Ubiquitin [cytoplasm] + PAS_chr3_1142_misf_G6 [cytoplasm]. PAS_chr3_1142_ERADM_sec_Sbh1p_Sss1p_Ssh1p_Cdc48p_Ubx2p_Ufd1p_Npl4p_complex, no gene assigned.
- PAS_chr3_1142_COP_coated [endoplasmic reticulum] => PAS_chr3_1142_COP_coated [cytoplasm]. PAS_chr3_1142_COPII_common_ERGLA_Sec12p_Sar1p_Sec23p_Sec24p_Erv29p COPII formation, no gene assigned.
- H2O [cytoplasm] + GTP [cytoplasm] + PAS_chr3_1142_COP_coated [cytoplasm] => H+ [cytoplasm] + Phosphate [cytoplasm] + GDP [cytoplasm] + PAS_chr3_1142 [Golgi]. PAS_chr3_1142_COPII_common_ERGLA_Ypt1p_Uso1p_bug1p_Bet3p_Bet5p_Trs20p_Trs23p_Trs31p_Trs33p COPII fusion, no gene assigned.
- 2 H2O [cytoplasm] + 2 GTP [cytoplasm] + PAS_chr3_1142_mature [Golgi] => 2 H+ [cytoplasm] + 2 Phosphate [cytoplasm] + 2 GDP [cytoplasm] + PAS_chr3_1142_mature_COPI_G1 [cytoplasm]. PAS chr3 1142 mature GLER COPI formation Arf1p Gea2p Rer1p Erd2p Cop1p Sec26p Sec27p Sec21p Ret2p Sec28p Ret3p, no gene assigned.
- PAS_chr3_1142_mature_COPI_G1 [cytoplasm] => PAS_chr3_1142_mature [endoplasmic reticulum]. PAS chr3 1142 mature GLER COPI uncoating and fission Rer1p Ret2p Cop1p Sec27p Sec21p Bet1p, no gene assigned.
- PAS_chr3_1142_mature [endoplasmic reticulum] => PAS_chr3_1142_folding [endoplasmic reticulum membrane]. PAS_chr3_1142_mature_GLER3_final demand, no gene assigned.
- 10 H2O [cytoplasm] + 10 ATP [cytoplasm] + PAS_chr3_1162_translocate_3 [cytoplasm] => 10 H+ [cytoplasm] + 10 Phosphate [cytoplasm] + 10 ADP [cytoplasm] + PAS_chr3_1162 [endoplasmic reticulum]. PAS_chr3_1162_Post_translation_PSTA_sec_BIP_NEFS_complex, no gene assigned.
- H2O [cytoplasm] + PAS_chr3_1162_translocate_3 [cytoplasm] => PAS_chr3_1162 [endoplasmic reticulum] + PAS_chr3_1162_sp [endoplasmic reticulum]. PAS_chr3_1162_Signal peptidase, no gene assigned.
- PAS_chr3_1162_sp [endoplasmic reticulum] => PAS_chr3_1162_sp [cytoplasm]. PAS_chr3_1162_export sp to cytosol, no gene assigned.
- 8 Ubiquitin_for_Transfer [cytoplasm] + PAS_chr3_1162_misf_G5 [endoplasmic reticulum] => 8 Ubiquitin [cytoplasm] + PAS_chr3_1162_misf_G6 [cytoplasm]. PAS_chr3_1162_Survaliancecplx formation of misfoled protein_Yos9p_Hrd1p_Hrd3p, no gene assigned.
- PAS_chr3_1162_COP_coated [endoplasmic reticulum] => PAS_chr3_1162_COP_coated [cytoplasm]. PAS_chr3_1162_COPII_common_ERGLA_Sec12p_Sar1p_Sec23p_Sec24p_Erv29p COPII formation, no gene assigned.
- H2O [cytoplasm] + GTP [cytoplasm] + PAS_chr3_1162_COP_coated [cytoplasm] => H+ [cytoplasm] + Phosphate [cytoplasm] + GDP [cytoplasm] + PAS_chr3_1162 [Golgi]. PAS_chr3_1162_COPII_common_ERGLA_Ypt1p_Uso1p_bug1p_Bet3p_Bet5p_Trs20p_Trs23p_Trs31p_Trs33p COPII fusion, no gene assigned.
- PAS_chr3_1162_mature [Golgi] => PAS_chr3_1162_folding [Golgi membrane]. PAS chr3 1162 mature transportFromGolgiToOthercompartment, no gene assigned.
- PAS_chr3_1162_folding [Golgi membrane] => G13MTg_no_1_fwd_complex [cytoplasm]. G13MTg_no_1_fwd_complex_formation, no gene assigned.
- PAS_chr3_1162_folding [Golgi membrane] => G16MTg_no_1_fwd_complex [cytoplasm]. G16MTg_no_1_fwd_complex_formation, no gene assigned.
- PAS_chr3_1162_folding [Golgi membrane] => G12MT1g_no_1_fwd_complex [cytoplasm]. G12MT1g_no_1_fwd_complex_formation, no gene assigned.
- PAS_chr3_1162_folding [Golgi membrane] => G12MT2g_no_1_fwd_complex [cytoplasm]. G12MT2g_no_1_fwd_complex_formation, no gene assigned.
- PAS_chr3_1188_peptide [cytoplasm] => PAS_chr3_1188_peptide [mitochondrion]. Importing PAS_chr3_1188 into m, no gene assigned.
- PAS_chr3_1188_subunit [mitochondrion] => PAS_chr3_1188_subunit [cytoplasm]. export PAS_chr3_1188 subunit from m, no gene assigned.
- PAS_chr3_1199_peptide [cytoplasm] => PAS_chr3_1199_peptide [mitochondrion]. Importing PAS_chr3_1199 into m, no gene assigned.
- PAS_chr3_1199_subunit [mitochondrion] => PAS_chr3_1199_subunit [cytoplasm]. export PAS_chr3_1199 subunit from m, no gene assigned.
- 14 H2O [cytoplasm] + 14 ATP [cytoplasm] + PAS_chr3_1201_translocate_3 [cytoplasm] => 14 H+ [cytoplasm] + 14 Phosphate [cytoplasm] + 14 ADP [cytoplasm] + PAS_chr3_1201 [endoplasmic reticulum]. PAS_chr3_1201_Post_translation_PSTA_sec_BIP_NEFS_complex, no gene assigned.
- H2O [cytoplasm] + PAS_chr3_1201_translocate_3 [cytoplasm] => PAS_chr3_1201 [endoplasmic reticulum] + PAS_chr3_1201_sp [endoplasmic reticulum]. PAS_chr3_1201_Signal peptidase, no gene assigned.
- PAS_chr3_1201_sp [endoplasmic reticulum] => PAS_chr3_1201_sp [cytoplasm]. PAS_chr3_1201_export sp to cytosol, no gene assigned.
- 8 Ubiquitin_for_Transfer [cytoplasm] + PAS_chr3_1201_misf_G5 [endoplasmic reticulum] => 8 Ubiquitin [cytoplasm] + PAS_chr3_1201_misf_G6 [cytoplasm]. PAS_chr3_1201_Survaliancecplx formation of misfoled protein_Yos9p_Hrd1p_Hrd3p, no gene assigned.
- PAS_chr3_1201_COP_coated [endoplasmic reticulum] => PAS_chr3_1201_COP_coated [cytoplasm]. PAS_chr3_1201_COPII_common_ERGLA_Sec12p_Sar1p_Sec23p_Sec24p_Erv29p COPII formation, no gene assigned.
- H2O [cytoplasm] + GTP [cytoplasm] + PAS_chr3_1201_COP_coated [cytoplasm] => H+ [cytoplasm] + Phosphate [cytoplasm] + GDP [cytoplasm] + PAS_chr3_1201 [Golgi]. PAS_chr3_1201_COPII_common_ERGLA_Ypt1p_Uso1p_bug1p_Bet3p_Bet5p_Trs20p_Trs23p_Trs31p_Trs33p COPII fusion, no gene assigned.
- H2O [cytoplasm] + GTP [cytoplasm] + PAS_chr3_1201_mature [Golgi] => H+ [cytoplasm] + Phosphate [cytoplasm] + GDP [cytoplasm] + PAS_chr3_1201_folding [cell envelope]. PAS chr3 1201 mature LDSV Arf1p Sec3p Sec5p Sec6p Sec8p Sec10p Sec15p Exo70p Exo84p Sec4p Chc1p Clc1p, no gene assigned.
- PAS_chr3_1201_folding [cell envelope] => HISt6_no_3_fwd_complex [cytoplasm]. HISt6_no_3_fwd_complex_formation, no gene assigned.
- PAS_chr3_1201_folding [cell envelope] => LYSt6_no_3_fwd_complex [cytoplasm]. LYSt6_no_3_fwd_complex_formation, no gene assigned.
- PAS_chr3_1201_folding [cell envelope] => TYRt6_no_3_fwd_complex [cytoplasm]. TYRt6_no_3_fwd_complex_formation, no gene assigned.
- 5 H2O [cytoplasm] + 5 ATP [cytoplasm] + PAS_chr3_1236_translocate_3 [cytoplasm] => 5 H+ [cytoplasm] + 5 Phosphate [cytoplasm] + 5 ADP [cytoplasm] + PAS_chr3_1236 [endoplasmic reticulum]. PAS_chr3_1236_Post_translation_PSTA_sec_BIP_NEFS_complex, no gene assigned.
- H2O [cytoplasm] + PAS_chr3_1236_translocate_3 [cytoplasm] => PAS_chr3_1236 [endoplasmic reticulum] + PAS_chr3_1236_sp [endoplasmic reticulum]. PAS_chr3_1236_Signal peptidase, no gene assigned.
- PAS_chr3_1236_sp [endoplasmic reticulum] => PAS_chr3_1236_sp [cytoplasm]. PAS_chr3_1236_export sp to cytosol, no gene assigned.
- 8 Ubiquitin_for_Transfer [cytoplasm] + PAS_chr3_1236_GPI_G6_misf_G5 [endoplasmic reticulum] => 8 Ubiquitin [cytoplasm] + PAS_chr3_1236_GPI_G6_misf_G6 [cytoplasm]. PAS_chr3_1236_GPI_G6_Survaliancecplx formation of misfoled protein_Yos9p_Hrd1p_Hrd3p, no gene assigned.
- PAS_chr3_1236_GPI_G6_GPI_G1_COP [endoplasmic reticulum] => PAS_chr3_1236_GPI_G6_GPI_G2_COP [cytoplasm]. PAS_chr3_1236_GPI_G6_COPII_GPI_ERGLB_Sec13p_Sec31p_Sec16p_Sed4p_Sec5p_Sec17p COPII formation, no gene assigned.
- H2O [cytoplasm] + GTP [cytoplasm] + PAS_chr3_1236_GPI_G6_GPI_G2_COP [cytoplasm] => H+ [cytoplasm] + Phosphate [cytoplasm] + GDP [cytoplasm] + PAS_chr3_1236_GPI_G6 [Golgi]. PAS_chr3_1236_GPI_G6_COPII_GPI_ERGLB_Ypt1p_Uso1p_Bet3p_Bet5p_Trs20p_Trs23p_Trs31p_Trs33p_complex COPII fusion, no gene assigned.
- H2O [cytoplasm] + GTP [cytoplasm] + PAS_chr3_1236_GPI_G6_mature [Golgi] => H+ [cytoplasm] + Phosphate [cytoplasm] + GDP [cytoplasm] + PAS_chr3_1236_folding [cell envelope]. PAS chr3 1236 GPI G6 mature LDSV Arf1p Sec3p Sec5p Sec6p Sec8p Sec10p Sec15p Exo70p Exo84p Sec4p Chc1p Clc1p, no gene assigned.
- 9 H2O [cytoplasm] + 9 ATP [cytoplasm] + PAS_chr3_1250_translocate_3 [cytoplasm] => 9 H+ [cytoplasm] + 9 Phosphate [cytoplasm] + 9 ADP [cytoplasm] + PAS_chr3_1250 [endoplasmic reticulum]. PAS_chr3_1250_Post_translation_PSTA_sec_BIP_NEFS_complex, no gene assigned.
- H2O [cytoplasm] + PAS_chr3_1250_translocate_3 [cytoplasm] => PAS_chr3_1250 [endoplasmic reticulum] + PAS_chr3_1250_sp [endoplasmic reticulum]. PAS_chr3_1250_Signal peptidase, no gene assigned.
- PAS_chr3_1250_sp [endoplasmic reticulum] => PAS_chr3_1250_sp [cytoplasm]. PAS_chr3_1250_export sp to cytosol, no gene assigned.
- 8 Ubiquitin_for_Transfer [cytoplasm] + PAS_chr3_1250_misf_G5 [endoplasmic reticulum] => 8 Ubiquitin [cytoplasm] + PAS_chr3_1250_misf_G6 [cytoplasm]. PAS_chr3_1250_ERADM_sec_Sbh1p_Sss1p_Ssh1p_Cdc48p_Ubx2p_Ufd1p_Npl4p_complex, no gene assigned.
- PAS_chr3_1250_COP_coated [endoplasmic reticulum] => PAS_chr3_1250_COP_coated [cytoplasm]. PAS_chr3_1250_COPII_common_ERGLA_Sec12p_Sar1p_Sec23p_Sec24p_Erv29p COPII formation, no gene assigned.
- H2O [cytoplasm] + GTP [cytoplasm] + PAS_chr3_1250_COP_coated [cytoplasm] => H+ [cytoplasm] + Phosphate [cytoplasm] + GDP [cytoplasm] + PAS_chr3_1250 [Golgi]. PAS_chr3_1250_COPII_common_ERGLA_Ypt1p_Uso1p_bug1p_Bet3p_Bet5p_Trs20p_Trs23p_Trs31p_Trs33p COPII fusion, no gene assigned.
- 2 H2O [cytoplasm] + 2 GTP [cytoplasm] + PAS_chr3_1250_mature [Golgi] => 2 H+ [cytoplasm] + 2 Phosphate [cytoplasm] + 2 GDP [cytoplasm] + PAS_chr3_1250_mature_COPI_G1 [cytoplasm]. PAS chr3 1250 mature GLER COPI formation Arf1p Gea2p Rer1p Erd2p Cop1p Sec26p Sec27p Sec21p Ret2p Sec28p Ret3p, no gene assigned.
- PAS_chr3_1250_mature_COPI_G1 [cytoplasm] => PAS_chr3_1250_mature [endoplasmic reticulum]. PAS chr3 1250 mature GLER COPI uncoating and fission Rer1p Ret2p Cop1p Sec27p Sec21p Bet1p, no gene assigned.
- PAS_chr3_1250_mature [endoplasmic reticulum] => PAS_chr3_1250_folding [endoplasmic reticulum membrane]. PAS_chr3_1250_mature_GLER3_final demand, no gene assigned.
- PAS_chr3_1250_folding [endoplasmic reticulum membrane] => FAE1_22_no_3_fwd_complex [cytoplasm]. FAE1_22_no_3_fwd_complex_formation, no gene assigned.
- PAS_chr3_1250_folding [endoplasmic reticulum membrane] => FAE1_24_no_3_fwd_complex [cytoplasm]. FAE1_24_no_3_fwd_complex_formation, no gene assigned.
- 20 H2O [cytoplasm] + 20 ATP [cytoplasm] + PAS_chr4_0005_translocate_3 [cytoplasm] => 20 H+ [cytoplasm] + 20 Phosphate [cytoplasm] + 20 ADP [cytoplasm] + PAS_chr4_0005 [endoplasmic reticulum]. PAS_chr4_0005_Post_translation_PSTA_sec_BIP_NEFS_complex, no gene assigned.
- H2O [cytoplasm] + PAS_chr4_0005_translocate_3 [cytoplasm] => PAS_chr4_0005 [endoplasmic reticulum] + PAS_chr4_0005_sp [endoplasmic reticulum]. PAS_chr4_0005_Signal peptidase, no gene assigned.
- PAS_chr4_0005_sp [endoplasmic reticulum] => PAS_chr4_0005_sp [cytoplasm]. PAS_chr4_0005_export sp to cytosol, no gene assigned.
- 8 Ubiquitin_for_Transfer [cytoplasm] + PAS_chr4_0005_M9_misf_G5 [endoplasmic reticulum] => 8 Ubiquitin [cytoplasm] + PAS_chr4_0005_M9_misf_G6 [cytoplasm]. PAS_chr4_0005_M9_Survaliancecplx formation of misfoled protein_Yos9p_Hrd1p_Hrd3p, no gene assigned.
- PAS_chr4_0005_M9_misf_G6 [cytoplasm] => 4 N-Acetyl-D-glucosamine 1-phosphate [cytoplasm] + 14 D-Mannose [endoplasmic reticulum] + PAS_chr4_0005_misfolding [cytoplasm]. PAS chr4 0005 M9 ERAD sec Dsk2p Rad23p Png1p Uba1p complex, no gene assigned.
- PAS_chr4_0005_M8_COP_coated [endoplasmic reticulum] => PAS_chr4_0005_M8_COP_coated [cytoplasm]. PAS_chr4_0005_M8_COPII_common_ERGLA_Sec12p_Sar1p_Sec23p_Sec24p_Erv29p COPII formation, no gene assigned.
- H2O [cytoplasm] + GTP [cytoplasm] + PAS_chr4_0005_M8_COP_coated [cytoplasm] => H+ [cytoplasm] + Phosphate [cytoplasm] + GDP [cytoplasm] + PAS_chr4_0005_M8 [Golgi]. PAS_chr4_0005_M8_COPII_common_ERGLA_Ypt1p_Uso1p_bug1p_Bet3p_Bet5p_Trs20p_Trs23p_Trs31p_Trs33p COPII fusion, no gene assigned.
- H2O [cytoplasm] + GTP [cytoplasm] + PAS_chr4_0005_M8_GNG_G4_mature [Golgi] => H+ [cytoplasm] + Phosphate [cytoplasm] + GDP [cytoplasm] + PAS_chr4_0005_folding [cell envelope]. PAS chr4 0005 M8 GNG G4 mature LDSV Arf1p Sec3p Sec5p Sec6p Sec8p Sec10p Sec15p Exo70p Exo84p Sec4p Chc1p Clc1p, no gene assigned.
- PAS_chr4_0005_folding [cell envelope] => GTHRDt2_no_1_fwd_complex [cytoplasm]. GTHRDt2_no_1_fwd_complex_formation, no gene assigned.
- 13 H2O [cytoplasm] + 13 ATP [cytoplasm] + PAS_chr4_0008_translocate_3 [cytoplasm] => 13 H+ [cytoplasm] + 13 Phosphate [cytoplasm] + 13 ADP [cytoplasm] + PAS_chr4_0008 [endoplasmic reticulum]. PAS_chr4_0008_Post_translation_PSTA_sec_BIP_NEFS_complex, no gene assigned.
- H2O [cytoplasm] + PAS_chr4_0008_translocate_3 [cytoplasm] => PAS_chr4_0008 [endoplasmic reticulum] + PAS_chr4_0008_sp [endoplasmic reticulum]. PAS_chr4_0008_Signal peptidase, no gene assigned.
- PAS_chr4_0008_sp [endoplasmic reticulum] => PAS_chr4_0008_sp [cytoplasm]. PAS_chr4_0008_export sp to cytosol, no gene assigned.
- 8 Ubiquitin_for_Transfer [cytoplasm] + PAS_chr4_0008_M9_misf_G5 [endoplasmic reticulum] => 8 Ubiquitin [cytoplasm] + PAS_chr4_0008_M9_misf_G6 [cytoplasm]. PAS_chr4_0008_M9_Survaliancecplx formation of misfoled protein_Yos9p_Hrd1p_Hrd3p, no gene assigned.
- PAS_chr4_0008_M9_misf_G6 [cytoplasm] => 2 N-Acetyl-D-glucosamine 1-phosphate [cytoplasm] + 7 D-Mannose [endoplasmic reticulum] + PAS_chr4_0008_misfolding [cytoplasm]. PAS chr4 0008 M9 ERAD sec Dsk2p Rad23p Png1p Uba1p complex, no gene assigned.
- PAS_chr4_0008_M8_COP_coated [endoplasmic reticulum] => PAS_chr4_0008_M8_COP_coated [cytoplasm]. PAS_chr4_0008_M8_COPII_common_ERGLA_Sec12p_Sar1p_Sec23p_Sec24p_Erv29p COPII formation, no gene assigned.
- H2O [cytoplasm] + GTP [cytoplasm] + PAS_chr4_0008_M8_COP_coated [cytoplasm] => H+ [cytoplasm] + Phosphate [cytoplasm] + GDP [cytoplasm] + PAS_chr4_0008_M8 [Golgi]. PAS_chr4_0008_M8_COPII_common_ERGLA_Ypt1p_Uso1p_bug1p_Bet3p_Bet5p_Trs20p_Trs23p_Trs31p_Trs33p COPII fusion, no gene assigned.
- H2O [cytoplasm] + GTP [cytoplasm] + PAS_chr4_0008_M8_GNG_G4_mature [Golgi] => H+ [cytoplasm] + Phosphate [cytoplasm] + GDP [cytoplasm] + PAS_chr4_0008_folding [cell envelope]. PAS chr4 0008 M8 GNG G4 mature LDSV Arf1p Sec3p Sec5p Sec6p Sec8p Sec10p Sec15p Exo70p Exo84p Sec4p Chc1p Clc1p, no gene assigned.
- PAS_chr4_0008_folding [cell envelope] => FE2t_no_1_fwd_complex [cytoplasm]. FE2t_no_1_fwd_complex_formation, no gene assigned.
- PAS_chr4_0011_peptide [cytoplasm] => PAS_chr4_0011_peptide [vacuolar membrane]. Importing PAS_chr4_0011 into vm, no gene assigned.
- PAS_chr4_0011_subunit [vacuolar membrane] => PAS_chr4_0011_subunit [cytoplasm]. export PAS_chr4_0011 subunit from vm, no gene assigned.
- PAS_chr4_0018_peptide [cytoplasm] => PAS_chr4_0018_peptide [mitochondrion]. Importing PAS_chr4_0018 into m, no gene assigned.
- PAS_chr4_0018_subunit [mitochondrion] => PAS_chr4_0018_subunit [cytoplasm]. export PAS_chr4_0018 subunit from m, no gene assigned.
- 14 H2O [cytoplasm] + 14 ATP [cytoplasm] + PAS_chr4_0021_translocate_3 [cytoplasm] => 14 H+ [cytoplasm] + 14 Phosphate [cytoplasm] + 14 ADP [cytoplasm] + PAS_chr4_0021 [endoplasmic reticulum]. PAS_chr4_0021_Post_translation_PSTA_sec_BIP_NEFS_complex, no gene assigned.
- H2O [cytoplasm] + PAS_chr4_0021_translocate_3 [cytoplasm] => PAS_chr4_0021 [endoplasmic reticulum] + PAS_chr4_0021_sp [endoplasmic reticulum]. PAS_chr4_0021_Signal peptidase, no gene assigned.
- PAS_chr4_0021_sp [endoplasmic reticulum] => PAS_chr4_0021_sp [cytoplasm]. PAS_chr4_0021_export sp to cytosol, no gene assigned.
- 8 Ubiquitin_for_Transfer [cytoplasm] + PAS_chr4_0021_M9_misf_G5 [endoplasmic reticulum] => 8 Ubiquitin [cytoplasm] + PAS_chr4_0021_M9_misf_G6 [cytoplasm]. PAS_chr4_0021_M9_Survaliancecplx formation of misfoled protein_Yos9p_Hrd1p_Hrd3p, no gene assigned.
- PAS_chr4_0021_M9_misf_G6 [cytoplasm] => 2 N-Acetyl-D-glucosamine 1-phosphate [cytoplasm] + 7 D-Mannose [endoplasmic reticulum] + PAS_chr4_0021_misfolding [cytoplasm]. PAS chr4 0021 M9 ERAD sec Dsk2p Rad23p Png1p Uba1p complex, no gene assigned.
- PAS_chr4_0021_M8_COP_coated [endoplasmic reticulum] => PAS_chr4_0021_M8_COP_coated [cytoplasm]. PAS_chr4_0021_M8_COPII_common_ERGLA_Sec12p_Sar1p_Sec23p_Sec24p_Erv29p COPII formation, no gene assigned.
- H2O [cytoplasm] + GTP [cytoplasm] + PAS_chr4_0021_M8_COP_coated [cytoplasm] => H+ [cytoplasm] + Phosphate [cytoplasm] + GDP [cytoplasm] + PAS_chr4_0021_M8 [Golgi]. PAS_chr4_0021_M8_COPII_common_ERGLA_Ypt1p_Uso1p_bug1p_Bet3p_Bet5p_Trs20p_Trs23p_Trs31p_Trs33p COPII fusion, no gene assigned.
- PAS_chr4_0021_M8_GNG_G4_mature [Golgi] => PAS_chr4_0021_folding [Golgi membrane]. PAS chr4 0021 M8 GNG G4 mature transportFromGolgiToOthercompartment, no gene assigned.
- PAS_chr4_0021_folding [Golgi membrane] => NDP3g_no_1_fwd_complex [cytoplasm]. NDP3g_no_1_fwd_complex_formation, no gene assigned.
- 11 H2O [cytoplasm] + 11 ATP [cytoplasm] + PAS_chr4_0052_translocate_3 [cytoplasm] => 11 H+ [cytoplasm] + 11 Phosphate [cytoplasm] + 11 ADP [cytoplasm] + PAS_chr4_0052 [endoplasmic reticulum]. PAS_chr4_0052_Post_translation_PSTA_sec_BIP_NEFS_complex, no gene assigned.
- H2O [cytoplasm] + PAS_chr4_0052_translocate_3 [cytoplasm] => PAS_chr4_0052 [endoplasmic reticulum] + PAS_chr4_0052_sp [endoplasmic reticulum]. PAS_chr4_0052_Signal peptidase, no gene assigned.
- PAS_chr4_0052_sp [endoplasmic reticulum] => PAS_chr4_0052_sp [cytoplasm]. PAS_chr4_0052_export sp to cytosol, no gene assigned.
- 8 Ubiquitin_for_Transfer [cytoplasm] + PAS_chr4_0052_M9_misf_G5 [endoplasmic reticulum] => 8 Ubiquitin [cytoplasm] + PAS_chr4_0052_M9_misf_G6 [cytoplasm]. PAS chr4 0052 M9 ERADM sec Sbh1p Sss1p Ssh1p Cdc48p Ubx2p Ufd1p Npl4p complex, no gene assigned.
- PAS_chr4_0052_M9_misf_G6 [cytoplasm] => 6 N-Acetyl-D-glucosamine 1-phosphate [cytoplasm] + 21 D-Mannose [endoplasmic reticulum] + PAS_chr4_0052_misfolding [cytoplasm]. PAS chr4 0052 M9 ERAD sec Dsk2p Rad23p Png1p Uba1p complex, no gene assigned.
- PAS_chr4_0052_M8_COP_coated [endoplasmic reticulum] => PAS_chr4_0052_M8_COP_coated [cytoplasm]. PAS_chr4_0052_M8_COPII_common_ERGLA_Sec12p_Sar1p_Sec23p_Sec24p_Erv29p COPII formation, no gene assigned.
- H2O [cytoplasm] + GTP [cytoplasm] + PAS_chr4_0052_M8_COP_coated [cytoplasm] => H+ [cytoplasm] + Phosphate [cytoplasm] + GDP [cytoplasm] + PAS_chr4_0052_M8 [Golgi]. PAS_chr4_0052_M8_COPII_common_ERGLA_Ypt1p_Uso1p_bug1p_Bet3p_Bet5p_Trs20p_Trs23p_Trs31p_Trs33p COPII fusion, no gene assigned.
- 2 H2O [cytoplasm] + 2 GTP [cytoplasm] + PAS_chr4_0052_M8_GNG_G4_mature [Golgi] => 2 H+ [cytoplasm] + 2 Phosphate [cytoplasm] + 2 GDP [cytoplasm] + PAS_chr4_0052_M8_GNG_G4_mature_COPI_G1 [cytoplasm]. PAS chr4 0052 M8 GNG G4 mature GLER COPI formation Arf1p Gea2p Rer1p Erd2p Cop1p Sec26p Sec27p Sec21p Ret2p Sec28p Ret3p, no gene assigned.
- PAS_chr4_0052_M8_GNG_G4_mature_COPI_G1 [cytoplasm] => PAS_chr4_0052_mature [endoplasmic reticulum]. PAS chr4 0052 M8 GNG G4 mature GLER COPI uncoating and fission Rer1p Ret2p Cop1p Sec27p Sec21p Bet1p, no gene assigned.
- PAS_chr4_0052_mature [endoplasmic reticulum] => PAS_chr4_0052_folding [endoplasmic reticulum membrane]. PAS_chr4_0052_M8_GNG_G4_mature_GLER3_final demand, no gene assigned.
- PAS_chr4_0052_folding [endoplasmic reticulum membrane] => DESAT18_10_no_1_fwd_complex [cytoplasm]. DESAT18_10_no_1_fwd_complex_formation, no gene assigned.
- 14 H2O [cytoplasm] + 14 ATP [cytoplasm] + PAS_chr4_0055_translocate_3 [cytoplasm] => 14 H+ [cytoplasm] + 14 Phosphate [cytoplasm] + 14 ADP [cytoplasm] + PAS_chr4_0055 [endoplasmic reticulum]. PAS_chr4_0055_Post_translation_PSTA_sec_BIP_NEFS_complex, no gene assigned.
- H2O [cytoplasm] + PAS_chr4_0055_translocate_3 [cytoplasm] => PAS_chr4_0055 [endoplasmic reticulum] + PAS_chr4_0055_sp [endoplasmic reticulum]. PAS_chr4_0055_Signal peptidase, no gene assigned.
- PAS_chr4_0055_sp [endoplasmic reticulum] => PAS_chr4_0055_sp [cytoplasm]. PAS_chr4_0055_export sp to cytosol, no gene assigned.
- 8 Ubiquitin_for_Transfer [cytoplasm] + PAS_chr4_0055_misf_G5 [endoplasmic reticulum] => 8 Ubiquitin [cytoplasm] + PAS_chr4_0055_misf_G6 [cytoplasm]. PAS_chr4_0055_Survaliancecplx formation of misfoled protein_Yos9p_Hrd1p_Hrd3p, no gene assigned.
- PAS_chr4_0055_COP_coated [endoplasmic reticulum] => PAS_chr4_0055_COP_coated [cytoplasm]. PAS_chr4_0055_COPII_common_ERGLA_Sec12p_Sar1p_Sec23p_Sec24p_Erv29p COPII formation, no gene assigned.
- H2O [cytoplasm] + GTP [cytoplasm] + PAS_chr4_0055_COP_coated [cytoplasm] => H+ [cytoplasm] + Phosphate [cytoplasm] + GDP [cytoplasm] + PAS_chr4_0055 [Golgi]. PAS_chr4_0055_COPII_common_ERGLA_Ypt1p_Uso1p_bug1p_Bet3p_Bet5p_Trs20p_Trs23p_Trs31p_Trs33p COPII fusion, no gene assigned.
- PAS_chr4_0055_mature [Golgi] => PAS_chr4_0055_folding [mitochondrion]. PAS chr4 0055 mature transportFromGolgiToOthercompartment, no gene assigned.
- PAS_chr4_0055_folding [mitochondrion] => PPPGOm_no_1_fwd_complex [cytoplasm]. PPPGOm_no_1_fwd_complex_formation, no gene assigned.
- 12 H2O [cytoplasm] + 12 ATP [cytoplasm] + PAS_chr4_0063_translocate_3 [cytoplasm] => 12 H+ [cytoplasm] + 12 Phosphate [cytoplasm] + 12 ADP [cytoplasm] + PAS_chr4_0063 [endoplasmic reticulum]. PAS_chr4_0063_Post_translation_PSTA_sec_BIP_NEFS_complex, no gene assigned.
- H2O [cytoplasm] + PAS_chr4_0063_translocate_3 [cytoplasm] => PAS_chr4_0063 [endoplasmic reticulum] + PAS_chr4_0063_sp [endoplasmic reticulum]. PAS_chr4_0063_Signal peptidase, no gene assigned.
- PAS_chr4_0063_sp [endoplasmic reticulum] => PAS_chr4_0063_sp [cytoplasm]. PAS_chr4_0063_export sp to cytosol, no gene assigned.
- 8 Ubiquitin_for_Transfer [cytoplasm] + PAS_chr4_0063_M9_misf_G5 [endoplasmic reticulum] => 8 Ubiquitin [cytoplasm] + PAS_chr4_0063_M9_misf_G6 [cytoplasm]. PAS chr4 0063 M9 ERADM sec Sbh1p Sss1p Ssh1p Cdc48p Ubx2p Ufd1p Npl4p complex, no gene assigned.
- PAS_chr4_0063_M9_misf_G6 [cytoplasm] => 2 N-Acetyl-D-glucosamine 1-phosphate [cytoplasm] + 7 D-Mannose [endoplasmic reticulum] + PAS_chr4_0063_misfolding [cytoplasm]. PAS chr4 0063 M9 ERAD sec Dsk2p Rad23p Png1p Uba1p complex, no gene assigned.
- PAS_chr4_0063_M8_COP_coated [endoplasmic reticulum] => PAS_chr4_0063_M8_COP_coated [cytoplasm]. PAS_chr4_0063_M8_COPII_common_ERGLA_Sec12p_Sar1p_Sec23p_Sec24p_Erv29p COPII formation, no gene assigned.
- H2O [cytoplasm] + GTP [cytoplasm] + PAS_chr4_0063_M8_COP_coated [cytoplasm] => H+ [cytoplasm] + Phosphate [cytoplasm] + GDP [cytoplasm] + PAS_chr4_0063_M8 [Golgi]. PAS_chr4_0063_M8_COPII_common_ERGLA_Ypt1p_Uso1p_bug1p_Bet3p_Bet5p_Trs20p_Trs23p_Trs31p_Trs33p COPII fusion, no gene assigned.
- 2 H2O [cytoplasm] + 2 GTP [cytoplasm] + PAS_chr4_0063_M8_GNG_G4_mature [Golgi] => 2 H+ [cytoplasm] + 2 Phosphate [cytoplasm] + 2 GDP [cytoplasm] + PAS_chr4_0063_M8_GNG_G4_mature_COPI_G1 [cytoplasm]. PAS chr4 0063 M8 GNG G4 mature GLER COPI formation Arf1p Gea2p Rer1p Erd2p Cop1p Sec26p Sec27p Sec21p Ret2p Sec28p Ret3p, no gene assigned.
- PAS_chr4_0063_M8_GNG_G4_mature_COPI_G1 [cytoplasm] => PAS_chr4_0063_mature [endoplasmic reticulum]. PAS chr4 0063 M8 GNG G4 mature GLER COPI uncoating and fission Rer1p Ret2p Cop1p Sec27p Sec21p Bet1p, no gene assigned.
- PAS_chr4_0063_mature [endoplasmic reticulum] => PAS_chr4_0063_folding [endoplasmic reticulum membrane]. PAS_chr4_0063_M8_GNG_G4_mature_GLER3_final demand, no gene assigned.
- PAS_chr4_0063_folding [endoplasmic reticulum membrane] => C14STR_no_2_fwd_complex [cytoplasm]. C14STR_no_2_fwd_complex_formation, no gene assigned.
- PAS_chr4_0063_folding [endoplasmic reticulum membrane] => C24STRer_no_1_fwd_complex [cytoplasm]. C24STRer_no_1_fwd_complex_formation, no gene assigned.
- PAS_chr4_0101_peptide [cytoplasm] => PAS_chr4_0101_peptide [mitochondrion]. Importing PAS_chr4_0101 into m, no gene assigned.
- PAS_chr4_0101_subunit [mitochondrion] => PAS_chr4_0101_subunit [cytoplasm]. export PAS_chr4_0101 subunit from m, no gene assigned.
- 14 H2O [cytoplasm] + 14 ATP [cytoplasm] + PAS_chr4_0111_translocate_3 [cytoplasm] => 14 H+ [cytoplasm] + 14 Phosphate [cytoplasm] + 14 ADP [cytoplasm] + PAS_chr4_0111 [endoplasmic reticulum]. PAS_chr4_0111_Post_translation_PSTA_sec_BIP_NEFS_complex, no gene assigned.
- H2O [cytoplasm] + PAS_chr4_0111_translocate_3 [cytoplasm] => PAS_chr4_0111 [endoplasmic reticulum] + PAS_chr4_0111_sp [endoplasmic reticulum]. PAS_chr4_0111_Signal peptidase, no gene assigned.
- PAS_chr4_0111_sp [endoplasmic reticulum] => PAS_chr4_0111_sp [cytoplasm]. PAS_chr4_0111_export sp to cytosol, no gene assigned.
- 8 Ubiquitin_for_Transfer [cytoplasm] + PAS_chr4_0111_M9_misf_G5 [endoplasmic reticulum] => 8 Ubiquitin [cytoplasm] + PAS_chr4_0111_M9_misf_G6 [cytoplasm]. PAS chr4 0111 M9 ERADM sec Sbh1p Sss1p Ssh1p Cdc48p Ubx2p Ufd1p Npl4p complex, no gene assigned.
- PAS_chr4_0111_M9_misf_G6 [cytoplasm] => 4 N-Acetyl-D-glucosamine 1-phosphate [cytoplasm] + 14 D-Mannose [endoplasmic reticulum] + PAS_chr4_0111_misfolding [cytoplasm]. PAS chr4 0111 M9 ERAD sec Dsk2p Rad23p Png1p Uba1p complex, no gene assigned.
- PAS_chr4_0111_M8_COP_coated [endoplasmic reticulum] => PAS_chr4_0111_M8_COP_coated [cytoplasm]. PAS_chr4_0111_M8_COPII_common_ERGLA_Sec12p_Sar1p_Sec23p_Sec24p_Erv29p COPII formation, no gene assigned.
- H2O [cytoplasm] + GTP [cytoplasm] + PAS_chr4_0111_M8_COP_coated [cytoplasm] => H+ [cytoplasm] + Phosphate [cytoplasm] + GDP [cytoplasm] + PAS_chr4_0111_M8 [Golgi]. PAS_chr4_0111_M8_COPII_common_ERGLA_Ypt1p_Uso1p_bug1p_Bet3p_Bet5p_Trs20p_Trs23p_Trs31p_Trs33p COPII fusion, no gene assigned.
- 2 H2O [cytoplasm] + 2 GTP [cytoplasm] + PAS_chr4_0111_M8_GNG_G4_mature [Golgi] => 2 H+ [cytoplasm] + 2 Phosphate [cytoplasm] + 2 GDP [cytoplasm] + PAS_chr4_0111_M8_GNG_G4_mature_COPI_G1 [cytoplasm]. PAS chr4 0111 M8 GNG G4 mature GLER COPI formation Arf1p Gea2p Rer1p Erd2p Cop1p Sec26p Sec27p Sec21p Ret2p Sec28p Ret3p, no gene assigned.
- PAS_chr4_0111_M8_GNG_G4_mature_COPI_G1 [cytoplasm] => PAS_chr4_0111_mature [endoplasmic reticulum]. PAS chr4 0111 M8 GNG G4 mature GLER COPI uncoating and fission Rer1p Ret2p Cop1p Sec27p Sec21p Bet1p, no gene assigned.
- PAS_chr4_0111_mature [endoplasmic reticulum] => PAS_chr4_0111_folding [endoplasmic reticulum membrane]. PAS_chr4_0111_M8_GNG_G4_mature_GLER3_final demand, no gene assigned.
- PAS_chr4_0111_folding [endoplasmic reticulum membrane] => METt2r_no_7_fwd_complex [cytoplasm]. METt2r_no_7_fwd_complex_formation, no gene assigned.
- PAS_chr4_0111_folding [endoplasmic reticulum membrane] => METt2r_no_7_rvs_complex [cytoplasm]. METt2r_no_7_rvs_complex_formation, no gene assigned.
- PAS_chr4_0120_peptide [cytoplasm] => PAS_chr4_0120_peptide [mitochondrion]. Importing PAS_chr4_0120 into m, no gene assigned.
- PAS_chr4_0120_subunit [mitochondrion] => PAS_chr4_0120_subunit [cytoplasm]. export PAS_chr4_0120 subunit from m, no gene assigned.
- PAS_chr4_0122_peptide [cytoplasm] => PAS_chr4_0122_peptide [mitochondrion]. Importing PAS_chr4_0122 into m, no gene assigned.
- PAS_chr4_0122_subunit [mitochondrion] => PAS_chr4_0122_subunit [cytoplasm]. export PAS_chr4_0122 subunit from m, no gene assigned.
- PAS_chr4_0138_peptide [cytoplasm] => PAS_chr4_0138_peptide [mitochondrion]. Importing PAS_chr4_0138 into m, no gene assigned.
- PAS_chr4_0138_subunit [mitochondrion] => PAS_chr4_0138_subunit [cytoplasm]. export PAS_chr4_0138 subunit from m, no gene assigned.
- PAS_chr4_0142_peptide [cytoplasm] => PAS_chr4_0142_peptide [mitochondrion]. Importing PAS_chr4_0142 into m, no gene assigned.
- PAS_chr4_0142_subunit [mitochondrion] => PAS_chr4_0142_subunit [cytoplasm]. export PAS_chr4_0142 subunit from m, no gene assigned.
- H2O [cytoplasm] + PAS_chr4_0149_translocate_3 [cytoplasm] => PAS_chr4_0149 [endoplasmic reticulum] + PAS_chr4_0149_sp [endoplasmic reticulum]. PAS_chr4_0149 Signal peptidase, no gene assigned.
- PAS_chr4_0149_sp [endoplasmic reticulum] => PAS_chr4_0149_sp [cytoplasm]. PAS_chr4_0149_export sp to cytosol, no gene assigned.
- 8 Ubiquitin_for_Transfer [cytoplasm] + PAS_chr4_0149_M9_misf_G5 [endoplasmic reticulum] => 8 Ubiquitin [cytoplasm] + PAS_chr4_0149_M9_misf_G6 [cytoplasm]. PAS chr4 0149 M9 ERADM sec Sbh1p Sss1p Ssh1p Cdc48p Ubx2p Ufd1p Npl4p complex, no gene assigned.
- PAS_chr4_0149_M9_misf_G6 [cytoplasm] => 4 N-Acetyl-D-glucosamine 1-phosphate [cytoplasm] + 14 D-Mannose [endoplasmic reticulum] + PAS_chr4_0149_misfolding [cytoplasm]. PAS chr4 0149 M9 ERAD sec Dsk2p Rad23p Png1p Uba1p complex, no gene assigned.
- PAS_chr4_0149_M8_COP_coated [endoplasmic reticulum] => PAS_chr4_0149_M8_COP_coated [cytoplasm]. PAS_chr4_0149_M8_COPII_common_ERGLA_Sec12p_Sar1p_Sec23p_Sec24p_Erv29p COPII formation, no gene assigned.
- H2O [cytoplasm] + GTP [cytoplasm] + PAS_chr4_0149_M8_COP_coated [cytoplasm] => H+ [cytoplasm] + Phosphate [cytoplasm] + GDP [cytoplasm] + PAS_chr4_0149_M8 [Golgi]. PAS_chr4_0149_M8_COPII_common_ERGLA_Ypt1p_Uso1p_bug1p_Bet3p_Bet5p_Trs20p_Trs23p_Trs31p_Trs33p COPII fusion, no gene assigned.
- 2 H2O [cytoplasm] + 2 GTP [cytoplasm] + PAS_chr4_0149_M8_GNG_G4_mature [Golgi] => 2 H+ [cytoplasm] + 2 Phosphate [cytoplasm] + 2 GDP [cytoplasm] + PAS_chr4_0149_M8_GNG_G4_mature_COPI_G1 [cytoplasm]. PAS chr4 0149 M8 GNG G4 mature GLER COPI formation Arf1p Gea2p Rer1p Erd2p Cop1p Sec26p Sec27p Sec21p Ret2p Sec28p Ret3p, no gene assigned.
- PAS_chr4_0149_M8_GNG_G4_mature_COPI_G1 [cytoplasm] => PAS_chr4_0149_mature [endoplasmic reticulum]. PAS chr4 0149 M8 GNG G4 mature GLER COPI uncoating and fission Rer1p Ret2p Cop1p Sec27p Sec21p Bet1p, no gene assigned.
- PAS_chr4_0149_mature [endoplasmic reticulum] => PAS_chr4_0149_folding [endoplasmic reticulum membrane]. PAS_chr4_0149_M8_GNG_G4_mature_GLER3_final demand, no gene assigned.
- PAS_chr4_0149_folding [endoplasmic reticulum membrane] => C22STDSx_no_4_fwd_complex [cytoplasm]. C22STDSx_no_4_fwd_complex_formation, no gene assigned.
- PAS_chr4_0149_folding [endoplasmic reticulum membrane] => LNS14DMx_no_4_fwd_complex [cytoplasm]. LNS14DMx_no_4_fwd_complex_formation, no gene assigned.
- PAS_chr4_0149_folding [endoplasmic reticulum membrane] => FCYTB5R_no_1_fwd_complex [cytoplasm]. FCYTB5R_no_1_fwd_complex_formation, no gene assigned.
- PAS_chr4_0149_folding [endoplasmic reticulum membrane] => SQLErx_no_4_fwd_complex [cytoplasm]. SQLErx_no_4_fwd_complex_formation, no gene assigned.
- PAS_chr4_0152_peptide [cytoplasm] => PAS_chr4_0152_peptide [peroxisome]. Importing PAS_chr4_0152 into p, no gene assigned.
- PAS_chr4_0152_subunit [peroxisome] => PAS_chr4_0152_subunit [cytoplasm]. export PAS_chr4_0152 subunit from p, no gene assigned.
- H2O [cytoplasm] + PAS_chr4_0153_translocate_3 [cytoplasm] => PAS_chr4_0153 [endoplasmic reticulum] + PAS_chr4_0153_sp [endoplasmic reticulum]. PAS_chr4_0153 Signal peptidase, no gene assigned.
- PAS_chr4_0153_sp [endoplasmic reticulum] => PAS_chr4_0153_sp [cytoplasm]. PAS_chr4_0153_export sp to cytosol, no gene assigned.
- 8 Ubiquitin_for_Transfer [cytoplasm] + PAS_chr4_0153_GPI_G6_M9_misf_G5 [endoplasmic reticulum] => 8 Ubiquitin [cytoplasm] + PAS_chr4_0153_GPI_G6_M9_misf_G6 [cytoplasm]. PAS_chr4_0153_GPI_G6_M9_Survaliancecplx formation of misfoled protein_Yos9p_Hrd1p_Hrd3p, no gene assigned.
- PAS_chr4_0153_GPI_G6_M9_misf_G6 [cytoplasm] => 10 N-Acetyl-D-glucosamine 1-phosphate [cytoplasm] + 35 D-Mannose [endoplasmic reticulum] + PAS_chr4_0153_misfolding [cytoplasm]. PAS chr4 0153 GPI G6 M9 ERAD sec Dsk2p Rad23p Png1p Uba1p complex, no gene assigned.
- PAS_chr4_0153_GPI_G6_M8_GPI_G1_COP [endoplasmic reticulum] => PAS_chr4_0153_GPI_G6_M8_GPI_G2_COP [cytoplasm]. PAS_chr4_0153_GPI_G6_M8_COPII_GPI_ERGLB_Sec13p_Sec31p_Sec16p_Sed4p_Sec5p_Sec17p COPII formation, no gene assigned.
- H2O [cytoplasm] + GTP [cytoplasm] + PAS_chr4_0153_GPI_G6_M8_GPI_G2_COP [cytoplasm] => H+ [cytoplasm] + Phosphate [cytoplasm] + GDP [cytoplasm] + PAS_chr4_0153_GPI_G6_M8 [Golgi]. PAS_chr4_0153_GPI_G6_M8_COPII_GPI_ERGLB_Ypt1p_Uso1p_Bet3p_Bet5p_Trs20p_Trs23p_Trs31p_Trs33p_complex COPII fusion, no gene assigned.
- H2O [cytoplasm] + GTP [cytoplasm] + PAS_chr4_0153_GPI_G6_M8_GNG_G4_mature [Golgi] => H+ [cytoplasm] + Phosphate [cytoplasm] + GDP [cytoplasm] + PAS_chr4_0153_GPI_G6_M8_GNG_G4_mature [cell envelope]. PAS chr4 0153 GPI G6 M8 GNG G4 mature HDSVI Arf1p Pep12p Swa2p Chc1p Clc1p Apl4p Apl2p Apm1p Aps1p, no gene assigned.